Tyrosine Biosynthesis (PW408752)

Organism: Escherichia coli str. K-12 substr. DH10B
Category: Metabolic
Propagated by homology from PW000806

Description
Tyrosine is one of the amino acid used in protein synthesis. The tyrosine biosynthesis pathways is connected with the chorismate biosynthesis pathway. Chorismate biosynthesis produce the chorismate, which can further be converted to prephenate by T-protein. Combined with cofactor, NAD, prephenate has been further converted to 4-Hydroxyphenylpyruvic acid by T-protein with generated NADH and carbon dioxide. Tyrosine aminotransferase catalyzes 4-Hydroxyphenylpyruvic acid to tyrosine, and also converts glutamic acid to oxoglutaric acid. Tyrosine will be further catalyzed into various molecules such as 2-iminoacetate, p-Cresol, 5'Deoxyadenosine and L-Methionine; or it will be exported from cell via the lysine exporter.